# Citrate cycle (TCA cycle) - Delftia sp. UGAL515B_04
KEGG pathway delu00020
Organism: Delftia sp. UGAL515B_04 (Prokaryotes > Bacteria > Betaproteobacteria > Delftia)
Projected from a reference pathway through KEGG orthologs, so not all of it need apply to this organism.
Only part of this genome's gene assignments is listed here.
Class: Metabolism > Carbohydrate metabolism

The citrate cycle (TCA cycle, Krebs cycle) is an important aerobic pathway for the final steps of the oxidation of carbohydrates and fatty acids. The cycle starts with acetyl-CoA, the activated form of acetate, derived from glycolysis and pyruvate oxidation for carbohydrates and from beta oxidation of fatty acids. The two-carbon acetyl group in acetyl-CoA is transferred to the four-carbon compound of oxaloacetate to form the six-carbon compound of citrate. In a series of reactions two carbons in citrate are oxidized to CO2 and the reaction pathway supplies NADH for use in the oxidative phosphorylation and other metabolic processes. The pathway also supplies important precursor metabolites including 2-oxoglutarate. At the end of the cycle the remaining four-carbon part is transformed back to oxaloacetate. According to the genome sequence data, many organisms seem to lack genes for the full cycle, but contain genes for specific segments.

## Pyruvate oxidation, pyruvate => acetyl-CoA (module M00307, complete in this genome)
1) Pyruvate + Thiamin diphosphate => 2-(alpha-Hydroxyethyl)thiamine diphosphate. Pyruvate + Thiamin diphosphate <=> 2-(alpha-Hydroxyethyl)thiamine diphosphate + CO2 (R00014, EC 1.2.4.1). Catalysed by pyruvate dehydrogenase E1 component: aceE (OK021_19440).
2) 2-(alpha-Hydroxyethyl)thiamine diphosphate + Enzyme N6-(lipoyl)lysine <=> [Dihydrolipoyllysine-residue acetyltransferase] S-acetyldihydrolipoyllysine + Thiamin diphosphate (R03270, EC 1.2.4.1). Catalysed by pyruvate dehydrogenase E1 component: aceE.
3) [Dihydrolipoyllysine-residue acetyltransferase] S-acetyldihydrolipoyllysine <=> Acetyl-CoA + Enzyme N6-(dihydrolipoyl)lysine. Acetyl-CoA + Enzyme N6-(dihydrolipoyl)lysine <=> CoA + [Dihydrolipoyllysine-residue acetyltransferase] S-acetyldihydrolipoyllysine (R02569, EC 2.3.1.12). Catalysed by pyruvate dehydrogenase E2 component (dihydrolipoyllysine-residue acetyltransferase): aceF (OK021_19445).
  Alternative to steps 1-3: Pyruvate => Acetyl-CoA. Pyruvate + CoA + NAD+ <=> Acetyl-CoA + CO2 + NADH + H+ (R00209, EC 1.2.1.104). Catalysed by pyruvate dehydrogenase E1 component: aceE; dihydrolipoyl dehydrogenase: lpdA (OK021_19450), lpdA (OK021_21635); pyruvate dehydrogenase E2 component (dihydrolipoyllysine-residue acetyltransferase): aceF.
4) Enzyme N6-(dihydrolipoyl)lysine <=> Enzyme N6-(lipoyl)lysine. Enzyme N6-(dihydrolipoyl)lysine + NAD+ <=> Enzyme N6-(lipoyl)lysine + NADH + H+ (R07618, EC 1.8.1.4). Catalysed by dihydrolipoyl dehydrogenase: lpdA.

## Citrate cycle, first carbon oxidation, oxaloacetate => 2-oxoglutarate (module M00010, complete in this genome)
1) Oxaloacetate + Acetyl-CoA <=> Citrate. Citrate + CoA <=> Acetyl-CoA + H2O + Oxaloacetate (R00351, EC 2.3.3.5). Catalysed by 2-methylcitrate synthase: prpC (OK021_09940).
2) Citrate <=> Isocitrate. Citrate <=> cis-Aconitate + H2O (R01325, EC 4.2.1.3). Catalysed by aconitate hydratase 2 / 2-methylisocitrate dehydratase: acnB (OK021_26380). Then: Isocitrate <=> cis-Aconitate + H2O (R01900, EC 4.2.1.3). Catalysed by aconitate hydratase 2 / 2-methylisocitrate dehydratase: acnB. Alternatively: Citrate <=> Isocitrate (R01324, EC 4.2.1.3). Catalysed by aconitate hydratase 2 / 2-methylisocitrate dehydratase: acnB.
3) Isocitrate => 2-Oxoglutarate. Reaction R01899 then R00268 or R00267 or R00709.

## Further reactions
  [Dihydrolipoyllysine-residue succinyltransferase] S-succinyldihydrolipoyllysine <=> Succinyl-CoA + Enzyme N6-(dihydrolipoyl)lysine. Succinyl-CoA + Enzyme N6-(dihydrolipoyl)lysine <=> CoA + [Dihydrolipoyllysine-residue succinyltransferase] S-succinyldihydrolipoyllysine (R02570, EC 2.3.1.61). Catalysed by 2-oxoglutarate dehydrogenase E2 component (dihydrolipoamide succinyltransferase): odhB (OK021_21640).
  Succinyl-CoA <=> Succinate. ATP + Succinate + CoA <=> ADP + Orthophosphate + Succinyl-CoA (R00405, EC 6.2.1.5). Catalysed by succinyl-CoA synthetase alpha subunit: sucD (OK021_04125); succinyl-CoA synthetase beta subunit: sucC (OK021_04120).

## Modules complete in this genome
  Citrate cycle, first carbon oxidation, oxaloacetate => 2-oxoglutarate (M00010)
  Citrate cycle, second carbon oxidation, 2-oxoglutarate => oxaloacetate (M00011)
  Gluconeogenesis, oxaloacetate => fructose-6P (M00003)
  Pyruvate oxidation, pyruvate => acetyl-CoA (M00307)
  Methylcitrate cycle (M00982)
